HOT1A3_2OrMore_nogap_model_SEED_model (wosnat/HOT1A3-model): Sphingolipid metabolism
Organism: an organism or community that the file does not name
3 reactions and 2 genes.
The model file names no subsystems; reactions are grouped by the subsystem or pathway that their identifiers have in BiGG, VMH, KEGG or MetaCyc, so a group may be only a fragment of its pathway.

reaction | equation | compartment | EC | gene rule | PMID
beta-D-Galactosyl-1,4-beta-D-glucosylceramide galactohydrolase | H2O + LacCer <-> Galactose + Glucocerebroside | cytosol_0 | 3.2.1.23 | ACZ81_RS01185 | -
Digalactosylceramide galactohydrolase | H2O + Digalactosylceramide <-> Galactose + Cerebroside | cytosol_0 | 3.2.1.22 | ACZ81_RS01000 | -
beta-D-Galactosyl-1,4-beta-D-glucosylceramide galactohydrolase | H2O + LacCer <-> beta D-Galactose + Glucocerebroside | cytosol_0 | 3.2.1.23 | ACZ81_RS01185 | -

Genes: ACZ81_RS01185, ACZ81_RS01000